blankName (saracardoso/Metabolic_Models): Estrogen metabolism
Organism: Homo sapiens
62 reactions and 71 genes.

1. MAR02029, EC 1.14.14.1
   2 H+ + O2 + testosterone => 19-hydroxytestosterone + H2O  (cytosol)
   Genes: CYP3A43 or CYP2D6 or CYP3A5 or CYP2C18 or CYP2E1 or CYP2J2 or CYP19A1 or CYP1B1 or CYP2C9 or CYP2C8 or CYP1A1 or CYP1A2 or CYP4B1 or CYP2U1 or CYP3A4 or CYP3A7 or CYP2C19 or CYP2S1 or CYP4F11 or CYP4Z1 or CYP4F12 or CYP4X1 or CYP4F8 or CYP2B6 or CYP2F1 or CYP2A13 or CYP2A7 or CYP2A6 or CYP3A7-CYP3A51P Closed in the default model.

2. MAR02030, EC 1.14.14.1
   19-hydroxytestosterone + 2 H+ + O2 => 19-oxo-testosterone + 2 H2O  (cytosol)
   Genes: CYP3A43 or CYP2D6 or CYP3A5 or CYP2C18 or CYP2E1 or CYP2J2 or CYP19A1 or CYP1B1 or CYP2C9 or CYP2C8 or CYP1A1 or CYP1A2 or CYP4B1 or CYP2U1 or CYP3A4 or CYP3A7 or CYP2C19 or CYP2S1 or CYP4F11 or CYP4Z1 or CYP4F12 or CYP4X1 or CYP4F8 or CYP2B6 or CYP2F1 or CYP2A13 or CYP2A7 or CYP2A6 or CYP3A7-CYP3A51P Closed in the default model.

3. MAR02031, EC 1.14.14.1
   19-oxo-testosterone + NADPH + O2 => estradiol-17beta + formate + H2O + NADP+  (cytosol)
   Genes: CYP3A43 or CYP2D6 or CYP3A5 or CYP2C18 or CYP2E1 or CYP2J2 or CYP19A1 or CYP1B1 or CYP2C9 or CYP2C8 or CYP1A1 or CYP1A2 or CYP4B1 or CYP2U1 or CYP3A4 or CYP3A7 or CYP2C19 or CYP2S1 or CYP4F11 or CYP4Z1 or CYP4F12 or CYP4X1 or CYP4F8 or CYP2B6 or CYP2F1 or CYP2A13 or CYP2A7 or CYP2A6 or CYP3A7-CYP3A51P Closed in the default model.

4. MAR02042, EC 1.14.14.1
   estradiol-17beta + H+ + NADPH + O2 => 2-hydroxyestradiol-17beta + H2O + NADP+  (cytosol)
   Genes: CYP3A43 or CYP2D6 or CYP3A5 or CYP2C18 or CYP2E1 or CYP2J2 or CYP19A1 or CYP1B1 or CYP2C9 or CYP2C8 or CYP1A1 or CYP1A2 or CYP4B1 or CYP2U1 or CYP3A4 or CYP3A7 or CYP2C19 or CYP2S1 or CYP4F11 or CYP4Z1 or CYP4F12 or CYP4X1 or CYP4F8 or CYP2B6 or CYP2F1 or CYP2A13 or CYP2A7 or CYP2A6
   Evidence: PMID 9380738

5. MAR02044, EC 2.1.1.6
   2-hydroxy-3-methoxy-17beta-estradiol + H+ + SAH <=> 2-hydroxyestradiol-17beta + SAM  (cytosol)
   Genes: COMT or LRRC51 or TOMT
   Evidence: PMID 9380738, 11559542, 9380738, 11559542, 11559542, 9380738, 9380738, 11559542

6. MAR02045, EC 2.1.1.6
   2-hydroxyestradiol-17beta + SAM <=> 2-methoxyestradiol-17beta + H+ + SAH  (cytosol)
   Genes: COMT or LRRC51 or TOMT
   Evidence: PMID 11559542

7. MAR02099, EC 1.11.1.7, 1.11.1.8, 1.11.2.2
   17beta-estradiol-2,3-semiquinone + 2 H2O <=> 2-hydroxyestradiol-17beta + H+ + H2O2  (cytosol)
   Genes: MPO or TPO or PRDX6 or EPX or LPO

8. MAR02046, EC 1.14.13.67
   estradiol-17beta + H+ + NADPH + O2 => 4-hydroxy-17beta-estradiol + H2O + NADP+  (cytosol)
   Genes: CYP3A4
   Evidence: PMID 1449532, 9380738, 9380738, 1449532, 1449532, 9380738, 9380738, 1449532 Closed in the default model.

9. MAR02048, EC 2.1.1.6
   4-hydroxy-17beta-estradiol + SAM <=> 4-methoxy-17beta-estradiol + H+ + SAH  (cytosol)
   Genes: COMT or LRRC51 or TOMT
   Evidence: PMID 9380738, 11559542, 11559542, 11559542, 11559542, 9380738, 9380738, 9380738

10. MAR02088, EC 1.11.1.7, 1.11.1.8, 1.11.2.2
   17beta-estradiol-3,4-semiquinone + 2 H2O <=> 4-hydroxy-17beta-estradiol + H2O2  (cytosol)
   Genes: MPO or TPO or PRDX6 or EPX or LPO

11. MAR02032, EC 1.14.14.1
   4-androstene-3,17-dione + 2 H+ + O2 => 19-hydroxyandrostenedione + H2O  (cytosol)
   Genes: CYP3A43 or CYP2D6 or CYP3A5 or CYP2C18 or CYP2E1 or CYP2J2 or CYP19A1 or CYP1B1 or CYP2C9 or CYP2C8 or CYP1A1 or CYP1A2 or CYP4B1 or CYP2U1 or CYP3A4 or CYP3A7 or CYP2C19 or CYP2S1 or CYP4F11 or CYP4Z1 or CYP4F12 or CYP4X1 or CYP4F8 or CYP2B6 or CYP2F1 or CYP2A13 or CYP2A7 or CYP2A6 or CYP3A7-CYP3A51P Closed in the default model.

12. MAR02033, EC 1.14.14.1
   19-hydroxyandrostenedione + 2 H+ + O2 => 19-oxoandrostenedione + 2 H2O  (cytosol)
   Genes: CYP3A43 or CYP2D6 or CYP3A5 or CYP2C18 or CYP2E1 or CYP2J2 or CYP19A1 or CYP1B1 or CYP2C9 or CYP2C8 or CYP1A1 or CYP1A2 or CYP4B1 or CYP2U1 or CYP3A4 or CYP3A7 or CYP2C19 or CYP2S1 or CYP4F11 or CYP4Z1 or CYP4F12 or CYP4X1 or CYP4F8 or CYP2B6 or CYP2F1 or CYP2A13 or CYP2A7 or CYP2A6 or CYP3A7-CYP3A51P Closed in the default model.

13. MAR02034, EC 1.14.14.1
   19-oxoandrostenedione + NADPH + O2 => estrone + formate + H2O + NADP+  (cytosol)
   Genes: CYP3A43 or CYP2D6 or CYP3A5 or CYP2C18 or CYP2E1 or CYP2J2 or CYP19A1 or CYP1B1 or CYP2C9 or CYP2C8 or CYP1A1 or CYP1A2 or CYP4B1 or CYP2U1 or CYP3A4 or CYP3A7 or CYP2C19 or CYP2S1 or CYP4F11 or CYP4Z1 or CYP4F12 or CYP4X1 or CYP4F8 or CYP2B6 or CYP2F1 or CYP2A13 or CYP2A7 or CYP2A6 or CYP3A7-CYP3A51P Closed in the default model.

14. MAR02036, EC 1.1.1.62
   estrone + H+ + NADPH => estradiol-17beta + NADP+  (cytosol)
   Genes: HSD17B6 or HSD17B2 or HSD17B1 or HSD17B7 or HSD17B12 or HSD17B11 or HSD17B8
   Evidence: PMID 19027824 Closed in the default model.

15. MAR02037, EC 2.8.2.4
   estrone + PAPS => estrone 3-sulfate + H+ + PAP  (cytosol)
   Genes: SULT1E1 or SULT1A1 or SULT1A3

16. MAR02038, EC 3.1.6.1, 3.1.6.2
   estrone 3-sulfate + H2O => estrone + H+ + sulfate  (cytosol)
   Genes: ARSD or STS or ARSL

17. MAR02049, EC 1.14.13.67
   estrone + H+ + NADPH + O2 => 4-hydroxyestrone + H2O + NADP+  (cytosol)
   Genes: CYP3A4
   Evidence: PMID 9380738, 1449532, 9380738, 9380738, 9380738, 1449532, 1449532, 1449532

18. MAR02052, EC 2.1.1.6
   4-hydroxyestrone + SAM <=> 4-methoxyestrone + H+ + SAH  (cytosol)
   Genes: COMT or LRRC51 or TOMT
   Evidence: PMID 9380738, 11559542, 11559542, 11559542, 9380738, 11559542, 9380738, 9380738

19. MAR02076, EC 1.11.1.7, 1.11.1.8, 1.11.2.2
   4-hydroxyestrone + H+ + H2O2 <=> estrone-3,4-semiquinone + 2 H2O  (cytosol)
   Genes: MPO or TPO or PRDX6 or EPX or LPO

20. MAR02079
   estrone-3,4-semiquinone + O2 => estrone-3,4-quinone + H+ + O2-  (cytosol)
   Evidence: PMID 9380738, 9380738, 9380738

21. MAR02083, EC 2.5.1.18
   4-hydroxyestrone-2-S-glutathione <=> estrone-3,4-quinone + GSH  (cytosol)
   Genes: MGST1 or GSTO2 or GSTP1 or MGST2 or GSTT2 or GSTZ1 or GSTT2B or GSTM1 or GSTM5 or GSTM3 or MGST3 or GSTO1 or HPGDS or GSTM4 or GSTA4 or GSTA3 or GSTA5 or GSTK1 or GSTM2 or GSTA1 or GSTA2
   Evidence: PMID 9380738, 12119004, 12119004, 12119004, 9380738, 12119004, 9380738, 9380738

22. MAR02068, EC 2.5.1.18
   2-hydroxyestrone-1-S-glutathione <=> estrone-2,3-quinone + GSH  (cytosol)
   Genes: MGST1 or GSTO2 or GSTP1 or MGST2 or GSTT2 or GSTZ1 or GSTT2B or GSTM1 or GSTM5 or GSTM3 or MGST3 or GSTO1 or HPGDS or GSTM4 or GSTA4 or GSTA3 or GSTA5 or GSTK1 or GSTM2 or GSTA1 or GSTA2
   Evidence: PMID 9380738, 12119004, 12119004, 12119004, 12119004, 9380738, 9380738, 9380738

23. MAR02072, EC 2.5.1.18
   2-hydroxyestrone-4-S-glutathione <=> estrone-2,3-quinone + GSH  (cytosol)
   Genes: MGST1 or GSTO2 or GSTP1 or MGST2 or GSTT2 or GSTZ1 or GSTT2B or GSTM1 or GSTM5 or GSTM3 or MGST3 or GSTO1 or HPGDS or GSTM4 or GSTA4 or GSTA3 or GSTA5 or GSTK1 or GSTM2 or GSTA1 or GSTA2
   Evidence: PMID 9380738

24. MAR02095, EC 2.5.1.18
   17beta-estradiol-3,4-quinone + GSH <=> 4-hydroxy-17beta-estradiol-2-S-glutathione  (cytosol)
   Genes: MGST1 or GSTO2 or GSTP1 or MGST2 or GSTT2 or GSTZ1 or GSTT2B or GSTM1 or GSTM5 or GSTM3 or MGST3 or GSTO1 or HPGDS or GSTM4 or GSTA4 or GSTA3 or GSTA5 or GSTK1 or GSTM2 or GSTA1 or GSTA2
   Evidence: PMID 12119004, 9380738, 9380738, 12119004, 9380738, 12119004, 9380738, 12119004

25. MAR02106, EC 2.5.1.18
   17beta-estradiol-2,3-quinone + GSH <=> 2-hydroxy-17beta-estradiol-4-S-glutathione  (cytosol)
   Genes: MGST1 or GSTO2 or GSTP1 or MGST2 or GSTT2 or GSTZ1 or GSTT2B or GSTM1 or GSTM5 or GSTM3 or MGST3 or GSTO1 or HPGDS or GSTM4 or GSTA4 or GSTA3 or GSTA5 or GSTK1 or GSTM2 or GSTA1 or GSTA2
   Evidence: PMID 9705753

26. MAR02110, EC 2.5.1.18
   17beta-estradiol-2,3-quinone + GSH <=> 2-hydroxy-17beta-estradiol-1-S-glutathione  (cytosol)
   Genes: MGST1 or GSTO2 or GSTP1 or MGST2 or GSTT2 or GSTZ1 or GSTT2B or GSTM1 or GSTM5 or GSTM3 or MGST3 or GSTO1 or HPGDS or GSTM4 or GSTA4 or GSTA3 or GSTA5 or GSTK1 or GSTM2 or GSTA1 or GSTA2
   Evidence: PMID 9380738

27. MAR02053, EC 1.14.14.1
   estrone + H+ + NADPH + O2 => 16alpha-hydroxyestrone + H2O + NADP+  (cytosol)
   Genes: CYP3A43 or CYP2D6 or CYP3A5 or CYP2C18 or CYP2E1 or CYP2J2 or CYP19A1 or CYP1B1 or CYP2C9 or CYP2C8 or CYP1A1 or CYP1A2 or CYP4B1 or CYP2U1 or CYP3A4 or CYP3A7 or CYP2C19 or CYP2S1 or CYP4F11 or CYP4Z1 or CYP4F12 or CYP4X1 or CYP4F8 or CYP2B6 or CYP2F1 or CYP2A13 or CYP2A7 or CYP2A6
   Evidence: PMID 12038704, 10337002 Closed in the default model.

28. MAR02055, EC 1.14.13.67
   estrone + H+ + NADPH + O2 => 2-hydroxyestrone + H2O + NADP+  (cytosol)
   Genes: CYP3A4
   Evidence: PMID 9380738, 1449532, 9380738, 1449532, 9380738, 1449532, 9380738, 1449532

29. MAR02058, EC 2.1.1.6
   2-hydroxyestrone + SAM <=> 2-methoxyestrone + H+ + SAH  (cytosol)
   Genes: COMT or LRRC51 or TOMT
   Evidence: PMID 11559542, 9380738, 11559542, 9380738, 9380738, 11559542, 11559542, 9380738

30. MAR02060, EC 2.1.1.6
   2-hydroxy-3-methoxyestrone + H+ + SAH <=> 2-hydroxyestrone + SAM  (cytosol)
   Genes: COMT or LRRC51 or TOMT
   Evidence: PMID 9380738, 9380738, 11559542, 11559542, 9380738, 9380738, 11559542, 11559542

31. MAR02061, EC 1.11.1.7, 1.11.1.8, 1.11.2.2
   2-hydroxyestrone + H+ + H2O2 <=> estrone-2,3-semiquinone + 2 H2O  (cytosol)
   Genes: MPO or TPO or PRDX6 or EPX or LPO

32. MAR02064
   estrone-2,3-semiquinone + O2 => estrone-2,3-quinone + H+ + O2-  (cytosol)
   Evidence: PMID 9380738, 9380738, 9380738

33. MAR02043, EC 1.14.14.1
   estradiol-17beta + H+ + NADPH + O2 => 2-hydroxyestradiol-17beta + H2O + NADP+  (endoplasmic reticulum)
   Genes: CYP3A43 or CYP2D6 or CYP3A5 or CYP2C18 or CYP2E1 or CYP2J2 or CYP19A1 or CYP1B1 or CYP2C9 or CYP2C8 or CYP1A1 or CYP1A2 or CYP4B1 or CYP2U1 or CYP3A4 or CYP3A7 or CYP2C19 or CYP2S1 or CYP4F11 or CYP4Z1 or CYP4F12 or CYP4X1 or CYP4F8 or CYP2B6 or CYP2F1 or CYP2A13 or CYP2A7 or CYP2A6
   Evidence: PMID 9380738

34. MAR02047, EC 1.14.13.67
   estradiol-17beta + H+ + NADPH + O2 => 4-hydroxy-17beta-estradiol + H2O + NADP+  (endoplasmic reticulum)
   Genes: CYP3A4
   Evidence: PMID 1449532, 9380738, 9380738, 1449532, 1449532, 9380738, 9380738, 1449532 Closed in the default model.

35. MAR02051, EC 1.14.13.67
   estrone + H+ + NADPH + O2 => 4-hydroxyestrone + H2O + NADP+  (endoplasmic reticulum)
   Genes: CYP3A4
   Evidence: PMID 9380738, 1449532, 9380738, 9380738, 9380738, 1449532, 1449532, 1449532

36. MAR02078, EC 1.11.1.7, 1.11.1.8, 1.11.2.2
   4-hydroxyestrone + H+ + H2O2 <=> estrone-3,4-semiquinone + 2 H2O  (endoplasmic reticulum)
   Genes: MPO or TPO or PRDX6 or EPX or LPO

37. MAR02054, EC 1.14.14.1
   estrone + H+ + NADPH + O2 => 16alpha-hydroxyestrone + H2O + NADP+  (endoplasmic reticulum)
   Genes: CYP3A43 or CYP2D6 or CYP3A5 or CYP2C18 or CYP2E1 or CYP2J2 or CYP19A1 or CYP1B1 or CYP2C9 or CYP2C8 or CYP1A1 or CYP1A2 or CYP4B1 or CYP2U1 or CYP3A4 or CYP3A7 or CYP2C19 or CYP2S1 or CYP4F11 or CYP4Z1 or CYP4F12 or CYP4X1 or CYP4F8 or CYP2B6 or CYP2F1 or CYP2A13 or CYP2A7 or CYP2A6
   Evidence: PMID 12038704, 10337002

38. MAR02057, EC 1.14.13.67
   estrone + H+ + NADPH + O2 => 2-hydroxyestrone + H2O + NADP+  (endoplasmic reticulum)
   Genes: CYP3A4
   Evidence: PMID 9380738, 1449532, 9380738, 1449532, 9380738, 1449532, 9380738, 1449532

39. MAR02059, EC 2.1.1.6
   2-hydroxyestrone + SAM <=> 2-methoxyestrone + H+ + SAH  (endoplasmic reticulum)
   Genes: COMT or LRRC51 or TOMT
   Evidence: PMID 11559542, 9380738, 11559542, 9380738, 9380738, 11559542, 11559542, 9380738

40. MAR02063, EC 1.11.1.7, 1.11.1.8, 1.11.2.2
   2-hydroxyestrone + H+ + H2O2 <=> estrone-2,3-semiquinone + 2 H2O  (endoplasmic reticulum)
   Genes: MPO or TPO or PRDX6 or EPX or LPO

41. MAR02069, EC 2.5.1.18
   2-hydroxyestrone-1-S-glutathione <=> estrone-2,3-quinone + GSH  (mitochondria)
   Genes: MGST1 or GSTO2 or GSTP1 or MGST2 or GSTT2 or GSTZ1 or GSTT2B or GSTM1 or GSTM5 or GSTM3 or MGST3 or GSTO1 or HPGDS or GSTM4 or GSTA4 or GSTA3 or GSTA5 or GSTK1 or GSTM2 or GSTA1 or GSTA2
   Evidence: PMID 9380738, 12119004, 12119004, 12119004, 12119004, 9380738, 9380738, 9380738

42. MAR02073, EC 2.5.1.18
   2-hydroxyestrone-4-S-glutathione <=> estrone-2,3-quinone + GSH  (mitochondria)
   Genes: MGST1 or GSTO2 or GSTP1 or MGST2 or GSTT2 or GSTZ1 or GSTT2B or GSTM1 or GSTM5 or GSTM3 or MGST3 or GSTO1 or HPGDS or GSTM4 or GSTA4 or GSTA3 or GSTA5 or GSTK1 or GSTM2 or GSTA1 or GSTA2
   Evidence: PMID 9380738

43. MAR02084, EC 2.5.1.18
   4-hydroxyestrone-2-S-glutathione <=> estrone-3,4-quinone + GSH  (mitochondria)
   Genes: MGST1 or GSTO2 or GSTP1 or MGST2 or GSTT2 or GSTZ1 or GSTT2B or GSTM1 or GSTM5 or GSTM3 or MGST3 or GSTO1 or HPGDS or GSTM4 or GSTA4 or GSTA3 or GSTA5 or GSTK1 or GSTM2 or GSTA1 or GSTA2
   Evidence: PMID 9380738, 12119004, 12119004, 12119004, 9380738, 12119004, 9380738, 9380738

44. MAR02096, EC 2.5.1.18
   17beta-estradiol-3,4-quinone + GSH <=> 4-hydroxy-17beta-estradiol-2-S-glutathione  (mitochondria)
   Genes: MGST1 or GSTO2 or GSTP1 or MGST2 or GSTT2 or GSTZ1 or GSTT2B or GSTM1 or GSTM5 or GSTM3 or MGST3 or GSTO1 or HPGDS or GSTM4 or GSTA4 or GSTA3 or GSTA5 or GSTK1 or GSTM2 or GSTA1 or GSTA2
   Evidence: PMID 12119004, 9380738, 9380738, 12119004, 9380738, 12119004, 9380738, 12119004

45. MAR02107, EC 2.5.1.18
   17beta-estradiol-2,3-quinone + GSH <=> 2-hydroxy-17beta-estradiol-4-S-glutathione  (mitochondria)
   Genes: MGST1 or GSTO2 or GSTP1 or MGST2 or GSTT2 or GSTZ1 or GSTT2B or GSTM1 or GSTM5 or GSTM3 or MGST3 or GSTO1 or HPGDS or GSTM4 or GSTA4 or GSTA3 or GSTA5 or GSTK1 or GSTM2 or GSTA1 or GSTA2
   Evidence: PMID 9705753

46. MAR02111, EC 2.5.1.18
   17beta-estradiol-2,3-quinone + GSH <=> 2-hydroxy-17beta-estradiol-1-S-glutathione  (mitochondria)
   Genes: MGST1 or GSTO2 or GSTP1 or MGST2 or GSTT2 or GSTZ1 or GSTT2B or GSTM1 or GSTM5 or GSTM3 or MGST3 or GSTO1 or HPGDS or GSTM4 or GSTA4 or GSTA3 or GSTA5 or GSTK1 or GSTM2 or GSTA1 or GSTA2
   Evidence: PMID 9380738

47. MAR02070, EC 2.5.1.18
   2-hydroxyestrone-1-S-glutathione <=> estrone-2,3-quinone + GSH  (endoplasmic reticulum)
   Genes: MGST1 or GSTO2 or GSTP1 or MGST2 or GSTT2 or GSTZ1 or GSTT2B or GSTM1 or GSTM5 or GSTM3 or MGST3 or GSTO1 or HPGDS or GSTM4 or GSTA4 or GSTA3 or GSTA5 or GSTK1 or GSTM2 or GSTA1 or GSTA2
   Evidence: PMID 9380738, 12119004, 12119004, 12119004, 12119004, 9380738, 9380738, 9380738

48. MAR02074, EC 2.5.1.18
   2-hydroxyestrone-4-S-glutathione <=> estrone-2,3-quinone + GSH  (endoplasmic reticulum)
   Genes: MGST1 or GSTO2 or GSTP1 or MGST2 or GSTT2 or GSTZ1 or GSTT2B or GSTM1 or GSTM5 or GSTM3 or MGST3 or GSTO1 or HPGDS or GSTM4 or GSTA4 or GSTA3 or GSTA5 or GSTK1 or GSTM2 or GSTA1 or GSTA2
   Evidence: PMID 9380738

49. MAR02085, EC 2.5.1.18
   4-hydroxyestrone-2-S-glutathione <=> estrone-3,4-quinone + GSH  (endoplasmic reticulum)
   Genes: MGST1 or GSTO2 or GSTP1 or MGST2 or GSTT2 or GSTZ1 or GSTT2B or GSTM1 or GSTM5 or GSTM3 or MGST3 or GSTO1 or HPGDS or GSTM4 or GSTA4 or GSTA3 or GSTA5 or GSTK1 or GSTM2 or GSTA1 or GSTA2
   Evidence: PMID 9380738, 12119004, 12119004, 12119004, 9380738, 12119004, 9380738, 9380738

50. MAR02097, EC 2.5.1.18
   17beta-estradiol-3,4-quinone + GSH <=> 4-hydroxy-17beta-estradiol-2-S-glutathione  (endoplasmic reticulum)
   Genes: MGST1 or GSTO2 or GSTP1 or MGST2 or GSTT2 or GSTZ1 or GSTT2B or GSTM1 or GSTM5 or GSTM3 or MGST3 or GSTO1 or HPGDS or GSTM4 or GSTA4 or GSTA3 or GSTA5 or GSTK1 or GSTM2 or GSTA1 or GSTA2
   Evidence: PMID 12119004, 9380738, 9380738, 12119004, 9380738, 12119004, 9380738, 12119004

51. MAR02108, EC 2.5.1.18
   17beta-estradiol-2,3-quinone + GSH <=> 2-hydroxy-17beta-estradiol-4-S-glutathione  (endoplasmic reticulum)
   Genes: MGST1 or GSTO2 or GSTP1 or MGST2 or GSTT2 or GSTZ1 or GSTT2B or GSTM1 or GSTM5 or GSTM3 or MGST3 or GSTO1 or HPGDS or GSTM4 or GSTA4 or GSTA3 or GSTA5 or GSTK1 or GSTM2 or GSTA1 or GSTA2
   Evidence: PMID 9705753

52. MAR02112, EC 2.5.1.18
   17beta-estradiol-2,3-quinone + GSH <=> 2-hydroxy-17beta-estradiol-1-S-glutathione  (endoplasmic reticulum)
   Genes: MGST1 or GSTO2 or GSTP1 or MGST2 or GSTT2 or GSTZ1 or GSTT2B or GSTM1 or GSTM5 or GSTM3 or MGST3 or GSTO1 or HPGDS or GSTM4 or GSTA4 or GSTA3 or GSTA5 or GSTK1 or GSTM2 or GSTA1 or GSTA2
   Evidence: PMID 9380738

53. MAR02071, EC 2.5.1.18
   2-hydroxyestrone-1-S-glutathione <=> estrone-2,3-quinone + GSH  (peroxisome)
   Genes: MGST1 or GSTO2 or GSTP1 or MGST2 or GSTT2 or GSTZ1 or GSTT2B or GSTM1 or GSTM5 or GSTM3 or MGST3 or GSTO1 or HPGDS or GSTM4 or GSTA4 or GSTA3 or GSTA5 or GSTK1 or GSTM2 or GSTA1 or GSTA2
   Evidence: PMID 9380738, 12119004, 12119004, 12119004, 12119004, 9380738, 9380738, 9380738

54. MAR02075, EC 2.5.1.18
   2-hydroxyestrone-4-S-glutathione <=> estrone-2,3-quinone + GSH  (peroxisome)
   Genes: MGST1 or GSTO2 or GSTP1 or MGST2 or GSTT2 or GSTZ1 or GSTT2B or GSTM1 or GSTM5 or GSTM3 or MGST3 or GSTO1 or HPGDS or GSTM4 or GSTA4 or GSTA3 or GSTA5 or GSTK1 or GSTM2 or GSTA1 or GSTA2
   Evidence: PMID 9380738

55. MAR02086, EC 2.5.1.18
   4-hydroxyestrone-2-S-glutathione <=> estrone-3,4-quinone + GSH  (peroxisome)
   Genes: MGST1 or GSTO2 or GSTP1 or MGST2 or GSTT2 or GSTZ1 or GSTT2B or GSTM1 or GSTM5 or GSTM3 or MGST3 or GSTO1 or HPGDS or GSTM4 or GSTA4 or GSTA3 or GSTA5 or GSTK1 or GSTM2 or GSTA1 or GSTA2
   Evidence: PMID 9380738, 12119004, 12119004, 12119004, 9380738, 12119004, 9380738, 9380738

56. MAR02098, EC 2.5.1.18
   17beta-estradiol-3,4-quinone + GSH <=> 4-hydroxy-17beta-estradiol-2-S-glutathione  (peroxisome)
   Genes: MGST1 or GSTO2 or GSTP1 or MGST2 or GSTT2 or GSTZ1 or GSTT2B or GSTM1 or GSTM5 or GSTM3 or MGST3 or GSTO1 or HPGDS or GSTM4 or GSTA4 or GSTA3 or GSTA5 or GSTK1 or GSTM2 or GSTA1 or GSTA2
   Evidence: PMID 12119004, 9380738, 9380738, 12119004, 9380738, 12119004, 9380738, 12119004

57. MAR02109, EC 2.5.1.18
   17beta-estradiol-2,3-quinone + GSH <=> 2-hydroxy-17beta-estradiol-4-S-glutathione  (peroxisome)
   Genes: MGST1 or GSTO2 or GSTP1 or MGST2 or GSTT2 or GSTZ1 or GSTT2B or GSTM1 or GSTM5 or GSTM3 or MGST3 or GSTO1 or HPGDS or GSTM4 or GSTA4 or GSTA3 or GSTA5 or GSTK1 or GSTM2 or GSTA1 or GSTA2
   Evidence: PMID 9705753

58. MAR02113, EC 2.5.1.18
   17beta-estradiol-2,3-quinone + GSH <=> 2-hydroxy-17beta-estradiol-1-S-glutathione  (peroxisome)
   Genes: MGST1 or GSTO2 or GSTP1 or MGST2 or GSTT2 or GSTZ1 or GSTT2B or GSTM1 or GSTM5 or GSTM3 or MGST3 or GSTO1 or HPGDS or GSTM4 or GSTA4 or GSTA3 or GSTA5 or GSTK1 or GSTM2 or GSTA1 or GSTA2
   Evidence: PMID 9380738

59. MAR02089, EC 1.11.1.7, 1.11.1.8, 1.11.2.2
   17beta-estradiol-3,4-semiquinone + 2 H2O <=> 4-hydroxy-17beta-estradiol + H2O2  (lysosome)
   Genes: MPO or TPO or PRDX6 or EPX or LPO

60. MAR02091
   17beta-estradiol-3,4-semiquinone + O2 => 17beta-estradiol-3,4-quinone + O2-  (cytosol)
   Evidence: PMID 9380738, 9380738, 9380738

61. MAR02100, EC 1.11.1.7, 1.11.1.8, 1.11.2.2
   17beta-estradiol-2,3-semiquinone + 2 H2O <=> 2-hydroxyestradiol-17beta + H+ + H2O2  (lysosome)
   Genes: MPO or TPO or PRDX6 or EPX or LPO

62. MAR02102
   17beta-estradiol-2,3-semiquinone + O2 => 17beta-estradiol-2,3-quinone + H+ + O2-  (cytosol)
   Evidence: PMID 9380738, 9380738, 9380738

Genes: CYP3A43, CYP2D6, CYP3A5, CYP2C18, CYP2E1, CYP2J2, CYP19A1, CYP1B1, CYP2C9, CYP2C8, CYP1A1, CYP1A2, CYP4B1, CYP2U1, CYP3A4, CYP3A7, CYP2C19, CYP2S1, CYP4F11, CYP4Z1, CYP4F12, CYP4X1, CYP4F8, CYP2B6, CYP2F1, CYP2A13, CYP2A7, CYP2A6, CYP3A7-CYP3A51P, HSD17B6, HSD17B2, HSD17B1, HSD17B7, HSD17B12, HSD17B11, HSD17B8, SULT1E1, SULT1A1, SULT1A3, ARSD, STS, ARSL, COMT, LRRC51, TOMT, MPO, TPO, PRDX6, EPX, LPO, MGST1, GSTO2, GSTP1, MGST2, GSTT2, GSTZ1, GSTT2B, GSTM1, GSTM5, GSTM3, MGST3, GSTO1, HPGDS, GSTM4, GSTA4, GSTA3, GSTA5, GSTK1, GSTM2, GSTA1, GSTA2